Pathway: Polyketide sugar unit biosynthesis - Moraxella sp. K23
KEGG pathway morx00523
Organism: Moraxella sp. K23 (Prokaryotes > Bacteria > other Gammaproteobacteria > Moraxella)
The steps and any description are KEGG's general ones. This genome's genes are matched to them by orthology.
Only part of this genome's gene assignments is listed here.
Class: Metabolism > Metabolism of terpenoids and polyketides

[dTDP-L-Rha biosynthesis, Glc-1P => dTDP-L-Rha (module M00793, complete in this genome)]
Step 1: D-Glucose 1-phosphate => dTDP-glucose. dTTP + D-Glucose 1-phosphate <=> Diphosphate + dTDP-glucose (R02328, EC 2.7.7.24). Catalysed by glucose-1-phosphate thymidylyltransferase: rfbA (MOXK23_08360).
Step 2: dTDP-glucose => dTDP-4-oxo-6-deoxy-D-glucose. dTDP-glucose <=> dTDP-4-oxo-6-deoxy-D-glucose + H2O (R06513, EC 4.2.1.46). Catalysed by dTDP-glucose 4,6-dehydratase: rfbB (MOXK23_08340).
Step 3: dTDP-4-oxo-6-deoxy-D-glucose <=> dTDP-4-dehydro-beta-L-rhamnose (R06514, EC 5.1.3.13). Catalysed by dTDP-4-dehydrorhamnose 3,5-epimerase: rfbC (MOXK23_08370).
Step 4: dTDP-4-dehydro-beta-L-rhamnose => dTDP-L-rhamnose. dTDP-L-rhamnose + NADP+ <=> dTDP-4-dehydro-beta-L-rhamnose + NADPH + H+ (R02777, EC 1.1.1.133). Catalysed by dTDP-4-dehydrorhamnose reductase: rfbD (MOXK23_08350).

[Modules complete in this genome]
- dTDP-L-Rha biosynthesis, Glc-1P => dTDP-L-Rha (M00793)
